output_orthofinder_from_IAI1 (PaulineGHG/aucomana): GDP-mannose biosynthesis
Organism: an organism or community that the file does not name
3 reactions and 3 genes.

- D-glucopyranose 6-phosphate ⇌ β-D-fructofuranose 6-phosphate in the cytosol. glucosephosphate isomerase, encoded by EcHS_A4264.
- D-mannopyranose 6-phosphate ⇌ β-D-fructofuranose 6-phosphate in the cytosol. mannose-6-phosphate isomerase, encoded by EcHS_A1688.
- α-D-mannose 1-phosphate ⇌ D-mannopyranose 6-phosphate in the cytosol. Phosphomannomutase (PMM), encoded by (EcHS_A2172) or (EcHS_A2172).

Genes: EcHS_A1688, EcHS_A4264, EcHS_A2172